Pathway: Taurine and hypotaurine metabolism - Methanosarcina siciliae T4/M
KEGG pathway msw00430
Organism: Methanosarcina siciliae T4/M (Prokaryotes > Archaea > Methanobacteriota > Methanosarcina)
Projected from a reference pathway through KEGG orthologs, so not all of it need apply to this organism.
Class: Metabolism > Metabolism of other amino acids

## Phosphate acetyltransferase-acetate kinase pathway, acetyl-CoA => acetate (module M00579, complete in this genome)
Step 1: Acetyl-CoA <=> Acetyl phosphate. Acetyl-CoA + Orthophosphate <=> CoA + Acetyl phosphate (R00230, EC 2.3.1.8). Catalysed by phosphate acetyltransferase: MSSIT_1070.
Step 2: Acetyl phosphate <=> Acetate. ATP + Acetate <=> ADP + Acetyl phosphate (R00315, EC 2.7.2.1). Catalysed by acetate kinase: MSSIT_1069.

## Further reactions
- L-Cysteate => Taurine. L-Cysteate <=> Taurine + CO2 (R01682, EC 4.1.1.15). Catalysed by glutamate decarboxylase: MSSIT_1851.
- L-Alanine <=> Pyruvate. L-Alanine + NAD+ + H2O <=> Pyruvate + Ammonia + NADH + H+ (R00396, EC 1.4.1.1). Catalysed by alanine dehydrogenase: MSSIT_2459.
- 3-Sulfino-L-alanine => Hypotaurine. 3-Sulfino-L-alanine <=> Hypotaurine + CO2 (R02466, EC 4.1.1.15). Catalysed by glutamate decarboxylase: MSSIT_1851.

## Compounds on the reference map, across all species
Pyruvate; Acetyl-CoA; L-Glutamate; 2-Oxoglutarate; Acetate; L-Alanine; Acetaldehyde; Sulfite; L-Cysteine; Acetyl phosphate; Taurine; L-Cysteate; Hypotaurine; Sulfoacetaldehyde; 3-Sulfino-L-alanine; Cysteamine; Taurocyamine; N-Phosphotaurocyamine; Taurocholate; 2-Hydroxyethanesulfonate; 5-L-Glutamyl-taurine; Aminoacetaldehyde; Sulfoacetate; Sulfoacetyl-CoA

## Modules complete in this genome
- Phosphate acetyltransferase-acetate kinase pathway, acetyl-CoA => acetate (M00579)

## Related pathways
- Cysteine and methionine metabolism; Glutathione metabolism; Pyruvate metabolism; Sulfur metabolism
